One subsystem of AGORA2 Acinetobacter baumannii MSP4 16, a genome-scale metabolic model of Acinetobacter baumannii MSP4 16, version 2.01: 12 reactions and 10 genes.

1. adenylsuccinate lyase, EC 4.3.2.2
   N6-(1,2-Dicarboxyethyl)-AMP ⇌ AMP + Fumarate  (cytosol)
   Genes: G347_RS35440

2. adenylosuccinate lyase, EC 4.3.2.2
   (S)-2-[5-Amino-1-(5-phospho-D-ribosyl)imidazole-4-carboxamido]succinate ⇌ 5-Amino-1-(5-Phospho-D-ribosyl)imidazole-4-carboxamide + Fumarate  (cytosol)
   Genes: G347_RS35440

3. Phosphoribosylaminoimidazolecarboxamide Formyltransferase, EC 2.1.2.3
   10-Formyltetrahydrofolate + 5-Amino-1-(5-Phospho-D-ribosyl)imidazole-4-carboxamide ⇌ 5-Formamido-1-(5-phospho-D-ribosyl)imidazole-4-carboxamide + 5,6,7,8-Tetrahydrofolate  (cytosol)
   Genes: 1278070.3.57_12.peg

4. IMP Cyclohydrolase, EC 2.1.2.3, 3.5.4.10
   H2O + IMP ⇌ 5-Formamido-1-(5-phospho-D-ribosyl)imidazole-4-carboxamide  (cytosol)
   Genes: 1278070.3.57_12.peg

5. Glutamine Phosphoribosyldiphosphate Amidotransferase, EC 2.4.2.14
   L-glutamine + H2O + 5-Phospho-alpha-D-ribose 1-diphosphate → L-glutamate + Diphosphate + 5-Phospho-beta-D-ribosylamine  (cytosol)
   Genes: 1278070.3.2218.peg

6. phosphoribosylglycinamide synthetase, EC 6.3.4.13
   ATP + Glycine + 5-Phospho-beta-D-ribosylamine → ADP + N1-(5-Phospho-D-ribosyl)glycinamide + H+ + phosphate  (cytosol)
   Genes: 1278070.3.56.peg

7. phosphoribosylglycinamide formyltransferase, irreversible, EC 2.1.2.2
   10-Formyltetrahydrofolate + N1-(5-Phospho-D-ribosyl)glycinamide → N2-Formyl-N1-(5-phospho-D-ribosyl)glycinamide + H+ + 5,6,7,8-Tetrahydrofolate  (cytosol)
   Genes: 1278070.3.3100_3.peg

8. Phosphoribosylformylglycinamidine Synthase, EC 6.3.5.3
   ATP + N2-Formyl-N1-(5-phospho-D-ribosyl)glycinamide + L-glutamine + H2O → ADP + 2-(Formamido)-N1-(5-phospho-D-ribosyl)acetamidine + L-glutamate + H+ + phosphate  (cytosol)
   Genes: 1278070.3.3122_5_6.peg or 1278070.3.3122_5_6.peg

9. phosphoribosylaminoimidazole synthase, EC 6.3.3.1
   ATP + 2-(Formamido)-N1-(5-phospho-D-ribosyl)acetamidine → ADP + 5-amino-1-(5-phospho-D-ribosyl)imidazole + 2 H+ + phosphate  (cytosol)
   Genes: 1278070.3.3101_8.peg

10. Phosphoribosylaminoimidazole carboxylase, EC 4.1.1.21
   5-amino-1-(5-phospho-D-ribosyl)imidazole + ATP + Bicarbonate → 5-amino-1-(5-phospho-D-ribosyl)imidazole-4-carboxylate + ADP + H+ + phosphate  (cytosol)
   Genes: 1278070.3.3724_9.peg

11. phosphoribosylaminoimidazolesuccinocarboxamide synthase, EC 6.3.2.6
   5-amino-1-(5-phospho-D-ribosyl)imidazole-4-carboxylate + L-aspartate + ATP → (S)-2-[5-Amino-1-(5-phospho-D-ribosyl)imidazole-4-carboxamido]succinate + ADP + H+ + phosphate  (cytosol)
   Genes: 1278070.3.1161_10.peg

12. GAR transformylase-T, EC 2.1.2.-
   ATP + Formate + N1-(5-Phospho-D-ribosyl)glycinamide → ADP + N2-Formyl-N1-(5-phospho-D-ribosyl)glycinamide + H+ + phosphate  (cytosol)
   Genes: G347_RS24095

Genes: G347_RS35440, 1278070.3.57_12.peg, 1278070.3.3724_9.peg, 1278070.3.3100_3.peg, G347_RS24095, 1278070.3.2218.peg, 1278070.3.56.peg, 1278070.3.3101_8.peg, 1278070.3.1161_10.peg, 1278070.3.3122_5_6.peg

Subsystem: Purine synthesis